Citrate cycle (TCA cycle) in Photorhabdus laumondii subsp. laumondii TTO1
Subsystem of Photorhabdus luminescens subsp. laumondii TTO1 (ModelSEED/ProjectNotebooks), a genome-scale metabolic model of Photorhabdus laumondii subsp. laumondii TTO1. It holds 11 reactions and 9 genes.
The model file names no subsystems; reactions are grouped by the subsystem or pathway that their identifiers have in BiGG, VMH, KEGG or MetaCyc, so a group may be only a fragment of its pathway.

- L-Malate ⇌ Fumarate + H2O in the cytosol. (S)-Malate hydro-lyase (EC 4.2.1.2), encoded by peg_2229.
- Isocitrate ⇌ H2O + cis-Aconitate in the cytosol. isocitrate hydro-lyase (EC 4.2.1.3), encoded by peg_3455.
- Citrate ⇌ H2O + cis-Aconitate in the cytosol. citrate hydro-lyase (EC 4.2.1.3, 4.2.1.4), encoded by peg_3455.
- Isocitrate + NADP ⇌ Oxalosuccinate + H+ + NADPH in the cytosol. Isocitrate:NADP+ oxidoreductase (decarboxylating) (EC 1.1.1.42), encoded by peg_2659.
- Oxalosuccinate + H+ → 2-Oxoglutarate + CO2 in the cytosol. Oxalosuccinate:NADP+ oxidoreductase (decarboxylating) (EC 1.1.1.42, 4.1.1.-), encoded by peg_2659.
- TPP + H+ + 2-Oxoglutarate → 3-Carboxy-1-hydroxypropyl-ThPP + CO2 in the cytosol. 2-Oxoglutarate:Thiamin diphosphate 2-oxidoreductase(decarboxylating (EC 1.2.4.2), encoded by peg_1352.
- 3-Carboxy-1-hydroxypropyl-ThPP + Lipoamide ⇌ S-Succinyldihydrolipoamide + TPP in the cytosol. 3-Carboxy-1-hydroxypropyl-ThPP:lipoamde (EC 1.2.4.2), encoded by peg_1352.
- Dihydrolipoamide + Succinyl-CoA ⇌ S-Succinyldihydrolipoamide + CoA in the cytosol. succinyl-CoA:enzyme N6-(dihydrolipoyl)lysine S-succinyltransferase (EC 2.3.1.61), encoded by peg_1353.
- ATP + CoA + Succinate ⇌ Succinyl-CoA + ADP + Phosphate in the cytosol. Succinate:CoA ligase (ADP-forming) (EC 6.2.1.5), encoded by peg_1355 and peg_1354.
- L-Malate + NAD ⇌ H+ + NADH + Oxaloacetate in the cytosol. (S)-malate:NAD+ oxidoreductase (EC 1.1.1.299, 1.1.1.37), encoded by peg_4334.
- H2O + Oxaloacetate + Acetyl-CoA → H+ + CoA + Citrate in the cytosol. Citrate oxaloacetate-lyase ((pro-3S)-CH2COO- -> acetyl-CoA) (EC 2.3.3.1, 2.3.3.16, 2.3.3.3), encoded by peg_1347.